The Consensus Genome-Scale Metabolic Model of Yeast (hongzhonglu/digital_cell_course): Glycerophospholipid metabolism (part 1 of 3)
Organism: Saccharomyces cerevisiae S288C
286 reactions and 18 genes.

reaction | equation | compartment | EC | gene rule | PMID
r_0273: choline kinase | ATP + choline -> ADP + choline phosphate + H+ | cytoplasm | 2.7.1.32 | CKI1 [YLR133W] | 10329685
r_0368: ethanolamine kinase | ATP + ethanolamine -> ADP + H+ + O-phosphoethanolamine | cytoplasm | 2.7.1.32, 2.7.1.82 | EKI1 [YDR147W] or CKI1 [YLR133W] | 9506987
r_0885: phosphoethanolamine cytidyltransferase | CTP + H+ + O-phosphoethanolamine -> CDP-ethanolamine + diphosphate | cytoplasm | 2.7.7.14 | ECT1 [YGR007W] | -
r_0491: glycerol-3-phosphate dehydrogenase (NAD) | dihydroxyacetone phosphate + H+ + NADH -> glycerol 3-phosphate + NAD | cytoplasm | 1.1.1.8 | GPD1 [YDL022W] or GPD2 [YOL059W] | 8196651
r_2324: acyl dhap reductase (16:0), ER membrane | H+ + NADPH + acylglycerone phosphate (16:0) -> NADP(+) + 1-acyl-sn-glycerol 3-phosphate (16:0) | endoplasmic reticulum membrane | 1.1.1.101 | AYR1 [YIL124W] | 22345606
r_2325: acyl dhap reductase (16:1), ER membrane | H+ + NADPH + acylglycerone phosphate (16:1) -> NADP(+) + 1-acyl-sn-glycerol 3-phosphate (16:1) | endoplasmic reticulum membrane | 1.1.1.101 | AYR1 [YIL124W] | 22345606
r_2326: acyl dhap reductase (18:0), ER membrane | H+ + NADPH + acylglycerone phosphate (18:0) -> NADP(+) + 1-acyl-sn-glycerol 3-phosphate (18:0) | endoplasmic reticulum membrane | 1.1.1.101 | AYR1 [YIL124W] | 22345606
r_2327: acyl dhap reductase (18:1), ER membrane | H+ + NADPH + acylglycerone phosphate (18:1) -> NADP(+) + 1-acyl-sn-glycerol 3-phosphate (18:1) | endoplasmic reticulum membrane | 1.1.1.101 | AYR1 [YIL124W] | 22345606
r_2328: acyl dhap reductase (16:0), lipid particle | H+ + acylglycerone phosphate (16:0) + NADPH -> 1-acyl-sn-glycerol 3-phosphate (16:0) + NADP(+) | lipid particle | 1.1.1.101 | AYR1 [YIL124W] | 22345606
r_2329: acyl dhap reductase (16:1), lipid particle | H+ + acylglycerone phosphate (16:1) + NADPH -> 1-acyl-sn-glycerol 3-phosphate (16:1) + NADP(+) | lipid particle | 1.1.1.101 | AYR1 [YIL124W] | 22345606
r_2330: acyl dhap reductase (18:0), lipid particle | H+ + acylglycerone phosphate (18:0) + NADPH -> 1-acyl-sn-glycerol 3-phosphate (18:0) + NADP(+) | lipid particle | 1.1.1.101 | AYR1 [YIL124W] | 22345606
r_2331: acyl dhap reductase (18:1), lipid particle | H+ + acylglycerone phosphate (18:1) + NADPH -> 1-acyl-sn-glycerol 3-phosphate (18:1) + NADP(+) | lipid particle | 1.1.1.101 | AYR1 [YIL124W] | 22345606
r_2432: CDP-diacylglycerol synthase (1-16:0, 2-16:1), ER membrane | H+ + phosphatidate (1-16:0, 2-16:1) + CTP <-> diphosphate + CDP-diacylglycerol (1-16:0, 2-16:1) | endoplasmic reticulum membrane | 2.7.7.41 | CDS1 [YBR029C] | 22345606
r_2446: PS synthase (1-16:0, 2-16:1), ER membrane | CDP-diacylglycerol (1-16:0, 2-16:1) + L-serine -> 2 H+ + CMP + phosphatidyl-L-serine (1-16:0, 2-16:1) | endoplasmic reticulum membrane | 2.7.8.8 | CHO1 [YER026C] | 22345606
r_2433: CDP-diacylglycerol synthase (1-16:1, 2-16:1), ER membrane | H+ + phosphatidate (1-16:1, 2-16:1) + CTP <-> diphosphate + CDP-diacylglycerol (1-16:1, 2-16:1) | endoplasmic reticulum membrane | 2.7.7.41 | CDS1 [YBR029C] | 22345606
r_2447: PS synthase (1-16:1, 2-16:1), ER membrane | CDP-diacylglycerol (1-16:1, 2-16:1) + L-serine -> 2 H+ + CMP + phosphatidyl-L-serine (1-16:1, 2-16:1) | endoplasmic reticulum membrane | 2.7.8.8 | CHO1 [YER026C] | 22345606
r_2434: CDP-diacylglycerol synthase (1-18:0, 2-16:1), ER membrane | H+ + phosphatidate (1-18:0, 2-16:1) + CTP <-> diphosphate + CDP-diacylglycerol (1-18:0, 2-16:1) | endoplasmic reticulum membrane | 2.7.7.41 | CDS1 [YBR029C] | 22345606
r_2435: CDP-diacylglycerol synthase (1-18:1, 2-16:1), ER membrane | H+ + phosphatidate (1-18:1, 2-16:1) + CTP <-> diphosphate + CDP-diacylglycerol (1-18:1, 2-16:1) | endoplasmic reticulum membrane | 2.7.7.41 | CDS1 [YBR029C] | 22345606
r_2436: CDP-diacylglycerol synthase (1-16:0, 2-18:1), ER membrane | H+ + phosphatidate (1-16:0, 2-18:1) + CTP <-> diphosphate + CDP-diacylglycerol (1-16:0, 2-18:1) | endoplasmic reticulum membrane | 2.7.7.41 | CDS1 [YBR029C] | 22345606
r_2450: PS synthase (1-16:0, 2-18:1), ER membrane | CDP-diacylglycerol (1-16:0, 2-18:1) + L-serine -> 2 H+ + CMP + phosphatidyl-L-serine (1-16:0, 2-18:1) | endoplasmic reticulum membrane | 2.7.8.8 | CHO1 [YER026C] | 22345606
r_2437: CDP-diacylglycerol synthase (1-16:1, 2-18:1), ER membrane | H+ + phosphatidate (1-16:1, 2-18:1) + CTP <-> diphosphate + CDP-diacylglycerol (1-16:1, 2-18:1) | endoplasmic reticulum membrane | 2.7.7.41 | CDS1 [YBR029C] | 22345606
r_2438: CDP-diacylglycerol synthase (1-18:0, 2-18:1), ER membrane | H+ + phosphatidate (1-18:0, 2-18:1) + CTP <-> diphosphate + CDP-diacylglycerol (1-18:0, 2-18:1) | endoplasmic reticulum membrane | 2.7.7.41 | CDS1 [YBR029C] | 22345606
r_2452: PS synthase (1-18:0, 2-18:1), ER membrane | CDP-diacylglycerol (1-18:0, 2-18:1) + L-serine -> 2 H+ + CMP + phosphatidyl-L-serine (1-18:0, 2-18:1) | endoplasmic reticulum membrane | 2.7.8.8 | CHO1 [YER026C] | 22345606
r_2439: CDP-diacylglycerol synthase (1-18:1, 2-18:1), ER membrane | H+ + phosphatidate (1-18:1, 2-18:1) + CTP <-> diphosphate + CDP-diacylglycerol (1-18:1, 2-18:1) | endoplasmic reticulum membrane | 2.7.7.41 | CDS1 [YBR029C] | 22345606
r_2440: CDP-diacylglycerol synthase (1-16:0, 2-16:1), mitochondrial membrane | phosphatidate (1-16:0, 2-16:1) + CTP + H+ <-> diphosphate + CDP-diacylglycerol (1-16:0, 2-16:1) | mitochondrial membrane | 2.7.7.41 | CDS1 [YBR029C] | 22345606
r_2536: phosphatidylglycerolphosphate synthase (1-16:0, 2-16:1), mitochondrial membrane | CDP-diacylglycerol (1-16:0, 2-16:1) + glycerol 3-phosphate -> CMP + 3-(3-sn-phosphatidyl)-sn-glycerol 1-phosphate (1-16:0, 2-16:1) | mitochondrial membrane | 2.7.8.5 | PGS1 [YCL004W] | 22345606
r_2441: CDP-diacylglycerol synthase (1-16:1, 2-16:1), mitochondrial membrane | CTP + H+ + phosphatidate (1-16:1, 2-16:1) <-> diphosphate + CDP-diacylglycerol (1-16:1, 2-16:1) | mitochondrial membrane | 2.7.7.41 | CDS1 [YBR029C] | 22345606
r_2537: phosphatidylglycerolphosphate synthase (1-16:1, 2-16:1), mitochondrial membrane | CDP-diacylglycerol (1-16:1, 2-16:1) + glycerol 3-phosphate -> CMP + 3-(3-sn-phosphatidyl)-sn-glycerol 1-phosphate (1-16:1, 2-16:1) | mitochondrial membrane | 2.7.8.5 | PGS1 [YCL004W] | 22345606
r_2442: CDP-diacylglycerol synthase (1-18:0, 2-16:1), mitochondrial membrane | CTP + H+ + phosphatidate (1-18:0, 2-16:1) <-> diphosphate + CDP-diacylglycerol (1-18:0, 2-16:1) | mitochondrial membrane | 2.7.7.41 | CDS1 [YBR029C] | 22345606
r_2538: phosphatidylglycerolphosphate synthase (1-18:0, 2-16:1), mitochondrial membrane | CDP-diacylglycerol (1-18:0, 2-16:1) + glycerol 3-phosphate -> CMP + 3-(3-sn-phosphatidyl)-sn-glycerol 1-phosphate (1-18:0, 2-16:1) | mitochondrial membrane | 2.7.8.5 | PGS1 [YCL004W] | 22345606
r_2443: CDP-diacylglycerol synthase (1-18:1, 2-16:1), mitochondrial membrane | CTP + H+ + phosphatidate (1-18:1, 2-16:1) <-> diphosphate + CDP-diacylglycerol (1-18:1, 2-16:1) | mitochondrial membrane | 2.7.7.41 | CDS1 [YBR029C] | 22345606
r_2539: phosphatidylglycerolphosphate synthase (1-18:1, 2-16:1), mitochondrial membrane | CDP-diacylglycerol (1-18:1, 2-16:1) + glycerol 3-phosphate -> CMP + 3-(3-sn-phosphatidyl)-sn-glycerol 1-phosphate (1-18:1, 2-16:1) | mitochondrial membrane | 2.7.8.5 | PGS1 [YCL004W] | 22345606
r_2444: CDP-diacylglycerol synthase (1-16:0, 2-18:1), mitochondrial membrane | CTP + H+ + phosphatidate (1-16:0, 2-18:1) <-> diphosphate + CDP-diacylglycerol (1-16:0, 2-18:1) | mitochondrial membrane | 2.7.7.41 | CDS1 [YBR029C] | 22345606
r_2540: phosphatidylglycerolphosphate synthase (1-16:0, 2-18:1), mitochondrial membrane | CDP-diacylglycerol (1-16:0, 2-18:1) + glycerol 3-phosphate -> CMP + 3-(3-sn-phosphatidyl)-sn-glycerol 1-phosphate (1-16:0, 2-18:1) | mitochondrial membrane | 2.7.8.5 | PGS1 [YCL004W] | 22345606
r_2445: CDP-diacylglycerol synthase (1-16:1, 2-18:1), mitochondrial membrane | CTP + H+ + phosphatidate (1-16:1, 2-18:1) <-> diphosphate + CDP-diacylglycerol (1-16:1, 2-18:1) | mitochondrial membrane | 2.7.7.41 | CDS1 [YBR029C] | 22345606
r_2541: phosphatidylglycerolphosphate synthase (1-16:1, 2-18:1), mitochondrial membrane | CDP-diacylglycerol (1-16:1, 2-18:1) + glycerol 3-phosphate -> CMP + 3-(3-sn-phosphatidyl)-sn-glycerol 1-phosphate (1-16:1, 2-18:1) | mitochondrial membrane | 2.7.8.5 | PGS1 [YCL004W] | 22345606
r_2464: PS decarboxylase (1-16:0, 2-16:1), mitochondrial membrane | phosphatidyl-L-serine (1-16:0, 2-16:1) -> carbon dioxide + phosphatidylethanolamine (1-16:0, 2-16:1) | mitochondrial membrane | 4.1.1.65 | PSD1 [YNL169C] | 22345606
r_2465: PS decarboxylase (1-16:1, 2-16:1), mitochondrial membrane | phosphatidyl-L-serine (1-16:1, 2-16:1) -> carbon dioxide + phosphatidylethanolamine (1-16:1, 2-16:1) | mitochondrial membrane | 4.1.1.65 | PSD1 [YNL169C] | 22345606
r_2466: PS decarboxylase (1-18:0, 2-16:1), mitochondrial membrane | phosphatidyl-L-serine (1-18:0, 2-16:1) -> carbon dioxide + phosphatidylethanolamine (1-18:0, 2-16:1) | mitochondrial membrane | 4.1.1.65 | PSD1 [YNL169C] | 22345606
r_2467: PS decarboxylase (1-18:1, 2-16:1), mitochondrial membrane | phosphatidyl-L-serine (1-18:1, 2-16:1) -> carbon dioxide + phosphatidylethanolamine (1-18:1, 2-16:1) | mitochondrial membrane | 4.1.1.65 | PSD1 [YNL169C] | 22345606
r_2468: PS decarboxylase (1-16:0, 2-18:1), mitochondrial membrane | phosphatidyl-L-serine (1-16:0, 2-18:1) -> carbon dioxide + phosphatidylethanolamine (1-16:0, 2-18:1) | mitochondrial membrane | 4.1.1.65 | PSD1 [YNL169C] | 22345606
r_2469: PS decarboxylase (1-16:1, 2-18:1), mitochondrial membrane | phosphatidyl-L-serine (1-16:1, 2-18:1) -> carbon dioxide + phosphatidylethanolamine (1-16:1, 2-18:1) | mitochondrial membrane | 4.1.1.65 | PSD1 [YNL169C] | 22345606
r_2470: PS decarboxylase (1-18:0, 2-18:1), mitochondrial membrane | phosphatidyl-L-serine (1-18:0, 2-18:1) -> carbon dioxide + phosphatidylethanolamine (1-18:0, 2-18:1) | mitochondrial membrane | 4.1.1.65 | PSD1 [YNL169C] | 22345606
r_2471: PS decarboxylase (1-18:1, 2-18:1), mitochondrial membrane | phosphatidyl-L-serine (1-18:1, 2-18:1) -> carbon dioxide + phosphatidylethanolamine (1-18:1, 2-18:1) | mitochondrial membrane | 4.1.1.65 | PSD1 [YNL169C] | 22345606
r_2488: PE methyltransferase (1-16:0, 2-16:1), ER membrane | phosphatidylethanolamine (1-16:0, 2-16:1) + S-adenosyl-L-methionine -> H+ + S-adenosyl-L-homocysteine + phosphatidyl-N-methylethanolamine (1-16:0, 2-16:1) | endoplasmic reticulum membrane | 2.1.1.17, 2.1.1.71 | CHO2 [YGR157W] or OPI3 [YJR073C] | 22345606
r_2496: phosphatidyl-N-methylethanolamine methyltransferase (1-16:0, 2-16:1), ER membrane | S-adenosyl-L-methionine + phosphatidyl-N-methylethanolamine (1-16:0, 2-16:1) -> H+ + S-adenosyl-L-homocysteine + phosphatidyl-N,N-dimethylethanolamine (1-16:0, 2-16:1) | endoplasmic reticulum membrane | 2.1.1.17, 2.1.1.71 | OPI3 [YJR073C] | 22345606
r_2504: phosphatidyl-N,N-dimethylethanolamine methyltransferase (1-16:0, 2-16:1), ER membrane | S-adenosyl-L-methionine + phosphatidyl-N,N-dimethylethanolamine (1-16:0, 2-16:1) -> H+ + S-adenosyl-L-homocysteine + phosphatidylcholine (1-16:0, 2-16:1) | endoplasmic reticulum membrane | 2.1.1.17, 2.1.1.71 | OPI3 [YJR073C] | 22345606
r_2492: PE methyltransferase (1-16:0, 2-18:1), ER membrane | S-adenosyl-L-methionine + phosphatidylethanolamine (1-16:0, 2-18:1) -> H+ + S-adenosyl-L-homocysteine + phosphatidyl-N-methylethanolamine (1-16:0, 2-18:1) | endoplasmic reticulum membrane | 2.1.1.17, 2.1.1.71 | CHO2 [YGR157W] or OPI3 [YJR073C] | 22345606
r_2500: phosphatidyl-N-methylethanolamine methyltransferase (1-16:0, 2-18:1), ER membrane | S-adenosyl-L-methionine + phosphatidyl-N-methylethanolamine (1-16:0, 2-18:1) -> H+ + S-adenosyl-L-homocysteine + phosphatidyl-N,N-dimethylethanolamine (1-16:0, 2-18:1) | endoplasmic reticulum membrane | 2.1.1.17, 2.1.1.71 | OPI3 [YJR073C] | 22345606
r_2508: phosphatidyl-N,N-dimethylethanolamine methyltransferase (1-16:0, 2-18:1), ER membrane | S-adenosyl-L-methionine + phosphatidyl-N,N-dimethylethanolamine (1-16:0, 2-18:1) -> H+ + S-adenosyl-L-homocysteine + phosphatidylcholine (1-16:0, 2-18:1) | endoplasmic reticulum membrane | 2.1.1.17, 2.1.1.71 | OPI3 [YJR073C] | 22345606
r_2494: PE methyltransferase (1-18:0, 2-18:1), ER membrane | S-adenosyl-L-methionine + phosphatidylethanolamine (1-18:0, 2-18:1) -> H+ + S-adenosyl-L-homocysteine + phosphatidyl-N-methylethanolamine (1-18:0, 2-18:1) | endoplasmic reticulum membrane | 2.1.1.17, 2.1.1.71 | CHO2 [YGR157W] or OPI3 [YJR073C] | 22345606
r_2502: phosphatidyl-N-methylethanolamine methyltransferase (1-18:0, 2-18:1), ER membrane | S-adenosyl-L-methionine + phosphatidyl-N-methylethanolamine (1-18:0, 2-18:1) -> H+ + S-adenosyl-L-homocysteine + phosphatidyl-N,N-dimethylethanolamine (1-18:0, 2-18:1) | endoplasmic reticulum membrane | 2.1.1.17, 2.1.1.71 | OPI3 [YJR073C] | 22345606
r_2510: phosphatidyl-N,N-dimethylethanolamine methyltransferase (1-18:0, 2-18:1), ER membrane | S-adenosyl-L-methionine + phosphatidyl-N,N-dimethylethanolamine (1-18:0, 2-18:1) -> H+ + S-adenosyl-L-homocysteine + phosphatidylcholine (1-18:0, 2-18:1) | endoplasmic reticulum membrane | 2.1.1.17, 2.1.1.71 | OPI3 [YJR073C] | 22345606
r_3046: PE phospholipase B (1-16:0, 2-16:1), cell envelope | H2O + phosphatidylethanolamine (1-16:0, 2-16:1) -> H+ + palmitoleate + 1-acylglycerophosphoethanolamine (16:0) | cell envelope | 3.1.1.5 | PLB2 [YMR006C] or PLB1 [YMR008C] | 22345606
r_3054: LPE phospholipase B (16:0), cell envelope | H2O + 1-acylglycerophosphoethanolamine (16:0) -> H+ + palmitate + sn-glycero-3-phosphoethanolamine | cell envelope | 3.1.1.5 | PLB2 [YMR006C] or PLB1 [YMR008C] | 22345606
r_3047: PE phospholipase B (1-16:1, 2-16:1), cell envelope | H2O + phosphatidylethanolamine (1-16:1, 2-16:1) -> H+ + palmitoleate + 1-acylglycerophosphoethanolamine (16:1) | cell envelope | 3.1.1.5 | PLB2 [YMR006C] or PLB1 [YMR008C] | 22345606
r_3055: LPE phospholipase B (16:1), cell envelope | H2O + 1-acylglycerophosphoethanolamine (16:1) -> H+ + palmitoleate + sn-glycero-3-phosphoethanolamine | cell envelope | 3.1.1.5 | PLB2 [YMR006C] or PLB1 [YMR008C] | 22345606
r_3048: PE phospholipase B (1-18:0, 2-16:1), cell envelope | H2O + phosphatidylethanolamine (1-18:0, 2-16:1) -> H+ + palmitoleate + 1-acylglycerophosphoethanolamine (18:0) | cell envelope | 3.1.1.5 | PLB2 [YMR006C] or PLB1 [YMR008C] | 22345606
r_3056: LPE phospholipase B (18:0), cell envelope | H2O + 1-acylglycerophosphoethanolamine (18:0) -> H+ + stearate + sn-glycero-3-phosphoethanolamine | cell envelope | 3.1.1.5 | PLB2 [YMR006C] or PLB1 [YMR008C] | 22345606
r_3049: PE phospholipase B (1-18:1, 2-16:1), cell envelope | H2O + phosphatidylethanolamine (1-18:1, 2-16:1) -> H+ + palmitoleate + 1-acylglycerophosphoethanolamine (18:1) | cell envelope | 3.1.1.5 | PLB2 [YMR006C] or PLB1 [YMR008C] | 22345606
r_3057: LPE phospholipase B (18:1), cell envelope | H2O + 1-acylglycerophosphoethanolamine (18:1) -> H+ + oleate + sn-glycero-3-phosphoethanolamine | cell envelope | 3.1.1.5 | PLB2 [YMR006C] or PLB1 [YMR008C] | 22345606
r_3050: PE phospholipase B (1-16:0, 2-18:1), cell envelope | H2O + phosphatidylethanolamine (1-16:0, 2-18:1) -> H+ + oleate + 1-acylglycerophosphoethanolamine (16:0) | cell envelope | 3.1.1.5 | PLB2 [YMR006C] or PLB1 [YMR008C] | 22345606
r_3051: PE phospholipase B (1-16:1, 2-18:1), cell envelope | H2O + phosphatidylethanolamine (1-16:1, 2-18:1) -> H+ + oleate + 1-acylglycerophosphoethanolamine (16:1) | cell envelope | 3.1.1.5 | PLB2 [YMR006C] or PLB1 [YMR008C] | 22345606
r_3052: PE phospholipase B (1-18:0, 2-18:1), cell envelope | H2O + phosphatidylethanolamine (1-18:0, 2-18:1) -> H+ + oleate + 1-acylglycerophosphoethanolamine (18:0) | cell envelope | 3.1.1.5 | PLB2 [YMR006C] or PLB1 [YMR008C] | 22345606
r_3053: PE phospholipase B (1-18:1, 2-18:1), cell envelope | H2O + phosphatidylethanolamine (1-18:1, 2-18:1) -> H+ + oleate + 1-acylglycerophosphoethanolamine (18:1) | cell envelope | 3.1.1.5 | PLB2 [YMR006C] or PLB1 [YMR008C] | 22345606
r_3058: PS phospholipase B (1-16:0, 2-16:1), cell envelope | H2O + phosphatidyl-L-serine (1-16:0, 2-16:1) -> H+ + palmitoleate + 1-acylglycerophosphoserine (16:0) | cell envelope | 3.1.1.5 | PLB2 [YMR006C] or PLB3 [YOL011W] | 22345606
r_3066: LPS phospholipase B (16:0), cell envelope | H2O + 1-acylglycerophosphoserine (16:0) -> H+ + palmitate + sn-glycero-3-phosphoserine | cell envelope | 3.1.1.5 | PLB2 [YMR006C] or PLB3 [YOL011W] | 22345606
r_3059: PS phospholipase B (1-16:1, 2-16:1), cell envelope | H2O + phosphatidyl-L-serine (1-16:1, 2-16:1) -> H+ + palmitoleate + 1-acylglycerophosphoserine (16:1) | cell envelope | 3.1.1.5 | PLB2 [YMR006C] or PLB3 [YOL011W] | 22345606
r_3067: LPS phospholipase B (16:1), cell envelope | H2O + 1-acylglycerophosphoserine (16:1) -> H+ + palmitoleate + sn-glycero-3-phosphoserine | cell envelope | 3.1.1.5 | PLB2 [YMR006C] or PLB3 [YOL011W] | 22345606
r_3060: PS phospholipase B (1-18:0, 2-16:1), cell envelope | H2O + phosphatidyl-L-serine (1-18:0, 2-16:1) -> H+ + palmitoleate + 1-acylglycerophosphoserine (18:0) | cell envelope | 3.1.1.5 | PLB2 [YMR006C] or PLB3 [YOL011W] | 22345606
r_3068: LPS phospholipase B (18:0), cell envelope | H2O + 1-acylglycerophosphoserine (18:0) -> H+ + stearate + sn-glycero-3-phosphoserine | cell envelope | 3.1.1.5 | PLB2 [YMR006C] or PLB3 [YOL011W] | 22345606
r_3061: PS phospholipase B (1-18:1, 2-16:1), cell envelope | H2O + phosphatidyl-L-serine (1-18:1, 2-16:1) -> H+ + palmitoleate + 1-acylglycerophosphoserine (18:1) | cell envelope | 3.1.1.5 | PLB2 [YMR006C] or PLB3 [YOL011W] | 22345606
r_3069: LPS phospholipase B (18:1), cell envelope | H2O + 1-acylglycerophosphoserine (18:1) -> H+ + oleate + sn-glycero-3-phosphoserine | cell envelope | 3.1.1.5 | PLB2 [YMR006C] or PLB3 [YOL011W] | 22345606
r_3062: PS phospholipase B (1-16:0, 2-18:1), cell envelope | H2O + phosphatidyl-L-serine (1-16:0, 2-18:1) -> H+ + oleate + 1-acylglycerophosphoserine (16:0) | cell envelope | 3.1.1.5 | PLB2 [YMR006C] or PLB3 [YOL011W] | 22345606
r_3063: PS phospholipase B (1-16:1, 2-18:1), cell envelope | H2O + phosphatidyl-L-serine (1-16:1, 2-18:1) -> H+ + oleate + 1-acylglycerophosphoserine (16:1) | cell envelope | 3.1.1.5 | PLB2 [YMR006C] or PLB3 [YOL011W] | 22345606
r_3064: PS phospholipase B (1-18:0, 2-18:1), cell envelope | H2O + phosphatidyl-L-serine (1-18:0, 2-18:1) -> H+ + oleate + 1-acylglycerophosphoserine (18:0) | cell envelope | 3.1.1.5 | PLB2 [YMR006C] or PLB3 [YOL011W] | 22345606
r_3065: PS phospholipase B (1-18:1, 2-18:1), cell envelope | H2O + phosphatidyl-L-serine (1-18:1, 2-18:1) -> H+ + oleate + 1-acylglycerophosphoserine (18:1) | cell envelope | 3.1.1.5 | PLB2 [YMR006C] or PLB3 [YOL011W] | 22345606
r_3104: PC phospholipase D (1-16:0, 2-16:1), cell envelope | H+ + phosphatidylcholine (1-16:0, 2-16:1) + H2O -> choline + phosphatidate (1-16:0, 2-16:1) | cell envelope | 3.1.4.4 | SPO14 [YKR031C] | 22345606
r_3105: PC phospholipase D (1-16:1, 2-16:1), cell envelope | H+ + H2O + phosphatidylcholine (1-16:1, 2-16:1) -> choline + phosphatidate (1-16:1, 2-16:1) | cell envelope | 3.1.4.4 | SPO14 [YKR031C] | 22345606
r_3106: PC phospholipase D (1-18:0, 2-16:1), cell envelope | H+ + H2O + phosphatidylcholine (1-18:0, 2-16:1) -> choline + phosphatidate (1-18:0, 2-16:1) | cell envelope | 3.1.4.4 | SPO14 [YKR031C] | 22345606
r_3107: PC phospholipase D (1-18:1, 2-16:1), cell envelope | H+ + H2O + phosphatidylcholine (1-18:1, 2-16:1) -> choline + phosphatidate (1-18:1, 2-16:1) | cell envelope | 3.1.4.4 | SPO14 [YKR031C] | 22345606
r_3108: PC phospholipase D (1-16:0, 2-18:1), cell envelope | H+ + H2O + phosphatidylcholine (1-16:0, 2-18:1) -> choline + phosphatidate (1-16:0, 2-18:1) | cell envelope | 3.1.4.4 | SPO14 [YKR031C] | 22345606
r_3109: PC phospholipase D (1-16:1, 2-18:1), cell envelope | H+ + H2O + phosphatidylcholine (1-16:1, 2-18:1) -> choline + phosphatidate (1-16:1, 2-18:1) | cell envelope | 3.1.4.4 | SPO14 [YKR031C] | 22345606
r_3110: PC phospholipase D (1-18:0, 2-18:1), cell envelope | H+ + H2O + phosphatidylcholine (1-18:0, 2-18:1) -> choline + phosphatidate (1-18:0, 2-18:1) | cell envelope | 3.1.4.4 | SPO14 [YKR031C] | 22345606
r_3111: PC phospholipase D (1-18:1, 2-18:1), cell envelope | H+ + H2O + phosphatidylcholine (1-18:1, 2-18:1) -> choline + phosphatidate (1-18:1, 2-18:1) | cell envelope | 3.1.4.4 | SPO14 [YKR031C] | 22345606
r_4309: Putative esterase YMR210W (EC 3.1.1.-) | H2O + 1-oleoyl-sn-glycerol -> glycerol + H+ + oleate | cytoplasm | 3.1.1.- | MGL2 [YMR210W] | -
r_2620: MLCL (2-16:1, 3-16:0, 4-16:1):PC (1-16:0, 2-16:1) acyltransferase, mitochondrial membrane | monolysocardiolipin (2-16:1, 3-16:0, 4-16:1) + phosphatidylcholine (1-16:0, 2-16:1) <-> cardiolipin (1-16:1, 2-16:1, 3-16:0, 4-16:1) + 1-acylglycerophosphocholine (16:0) | mitochondrial membrane | 2.3.1.23 | TAZ1 [YPR140W] | 22345606
r_2621: MLCL (2-16:1, 3-16:0, 4-16:1):PC (1-16:1, 2-16:1) acyltransferase, mitochondrial membrane | monolysocardiolipin (2-16:1, 3-16:0, 4-16:1) + phosphatidylcholine (1-16:1, 2-16:1) <-> cardiolipin (1-16:1, 2-16:1, 3-16:0, 4-16:1) + 1-acylglycerophosphocholine (16:1) | mitochondrial membrane | 2.3.1.23 | TAZ1 [YPR140W] | 22345606
r_2622: MLCL (2-16:1, 3-16:0, 4-16:1):PC (1-18:0, 2-16:1) acyltransferase, mitochondrial membrane | monolysocardiolipin (2-16:1, 3-16:0, 4-16:1) + phosphatidylcholine (1-18:0, 2-16:1) <-> cardiolipin (1-16:1, 2-16:1, 3-16:0, 4-16:1) + 1-acylglycerophosphocholine (18:0) | mitochondrial membrane | 2.3.1.23 | TAZ1 [YPR140W] | 22345606
r_2623: MLCL (2-16:1, 3-16:0, 4-16:1):PC (1-18:1, 2-16:1) acyltransferase, mitochondrial membrane | monolysocardiolipin (2-16:1, 3-16:0, 4-16:1) + phosphatidylcholine (1-18:1, 2-16:1) <-> cardiolipin (1-16:1, 2-16:1, 3-16:0, 4-16:1) + 1-acylglycerophosphocholine (18:1) | mitochondrial membrane | 2.3.1.23 | TAZ1 [YPR140W] | 22345606
r_2627: MLCL (2-16:1, 3-16:0, 4-16:1):PC (1-18:1, 2-18:1) acyltransferase, mitochondrial membrane | monolysocardiolipin (2-16:1, 3-16:0, 4-16:1) + phosphatidylcholine (1-18:1, 2-18:1) <-> cardiolipin (1-18:1, 2-16:1, 3-16:0, 4-16:1) + 1-acylglycerophosphocholine (18:1) | mitochondrial membrane | 2.3.1.23 | TAZ1 [YPR140W] | 22345606
r_2624: MLCL (2-16:1, 3-16:0, 4-16:1):PC (1-16:0, 2-18:1) acyltransferase, mitochondrial membrane | monolysocardiolipin (2-16:1, 3-16:0, 4-16:1) + phosphatidylcholine (1-16:0, 2-18:1) <-> cardiolipin (1-18:1, 2-16:1, 3-16:0, 4-16:1) + 1-acylglycerophosphocholine (16:0) | mitochondrial membrane | 2.3.1.23 | TAZ1 [YPR140W] | 22345606
r_2625: MLCL (2-16:1, 3-16:0, 4-16:1):PC (1-16:1, 2-18:1) acyltransferase, mitochondrial membrane | monolysocardiolipin (2-16:1, 3-16:0, 4-16:1) + phosphatidylcholine (1-16:1, 2-18:1) <-> cardiolipin (1-18:1, 2-16:1, 3-16:0, 4-16:1) + 1-acylglycerophosphocholine (16:1) | mitochondrial membrane | 2.3.1.23 | TAZ1 [YPR140W] | 22345606
r_2626: MLCL (2-16:1, 3-16:0, 4-16:1):PC (1-18:0, 2-18:1) acyltransferase, mitochondrial membrane | monolysocardiolipin (2-16:1, 3-16:0, 4-16:1) + phosphatidylcholine (1-18:0, 2-18:1) <-> cardiolipin (1-18:1, 2-16:1, 3-16:0, 4-16:1) + 1-acylglycerophosphocholine (18:0) | mitochondrial membrane | 2.3.1.23 | TAZ1 [YPR140W] | 22345606
r_2630: MLCL (2-16:1, 3-16:1, 4-16:1):PC (1-18:0, 2-16:1) acyltransferase, mitochondrial membrane | monolysocardiolipin (2-16:1, 3-16:1, 4-16:1) + phosphatidylcholine (1-18:0, 2-16:1) <-> cardiolipin (1-16:1, 2-16:1, 3-16:1, 4-16:1) + 1-acylglycerophosphocholine (18:0) | mitochondrial membrane | 2.3.1.23 | TAZ1 [YPR140W] | 22345606
r_2628: MLCL (2-16:1, 3-16:1, 4-16:1):PC (1-16:0, 2-16:1) acyltransferase, mitochondrial membrane | monolysocardiolipin (2-16:1, 3-16:1, 4-16:1) + phosphatidylcholine (1-16:0, 2-16:1) <-> cardiolipin (1-16:1, 2-16:1, 3-16:1, 4-16:1) + 1-acylglycerophosphocholine (16:0) | mitochondrial membrane | 2.3.1.23 | TAZ1 [YPR140W] | 22345606
r_2629: MLCL (2-16:1, 3-16:1, 4-16:1):PC (1-16:1, 2-16:1) acyltransferase, mitochondrial membrane | monolysocardiolipin (2-16:1, 3-16:1, 4-16:1) + phosphatidylcholine (1-16:1, 2-16:1) <-> cardiolipin (1-16:1, 2-16:1, 3-16:1, 4-16:1) + 1-acylglycerophosphocholine (16:1) | mitochondrial membrane | 2.3.1.23 | TAZ1 [YPR140W] | 22345606
r_2631: MLCL (2-16:1, 3-16:1, 4-16:1):PC (1-18:1, 2-16:1) acyltransferase, mitochondrial membrane | monolysocardiolipin (2-16:1, 3-16:1, 4-16:1) + phosphatidylcholine (1-18:1, 2-16:1) <-> cardiolipin (1-16:1, 2-16:1, 3-16:1, 4-16:1) + 1-acylglycerophosphocholine (18:1) | mitochondrial membrane | 2.3.1.23 | TAZ1 [YPR140W] | 22345606
r_2732: MLCL (1-16:1, 2-16:1, 4-16:1):PC (1-16:0, 2-16:1) acyltransferase, mitochondrial membrane | monolysocardiolipin (1-16:1, 2-16:1, 4-16:1) + phosphatidylcholine (1-16:0, 2-16:1) <-> cardiolipin (1-16:1, 2-16:1, 3-16:1, 4-16:1) + 1-acylglycerophosphocholine (16:0) | mitochondrial membrane | 2.3.1.23 | TAZ1 [YPR140W] | 22345606
r_2733: MLCL (1-16:1, 2-16:1, 4-16:1):PC (1-16:1, 2-16:1) acyltransferase, mitochondrial membrane | monolysocardiolipin (1-16:1, 2-16:1, 4-16:1) + phosphatidylcholine (1-16:1, 2-16:1) <-> cardiolipin (1-16:1, 2-16:1, 3-16:1, 4-16:1) + 1-acylglycerophosphocholine (16:1) | mitochondrial membrane | 2.3.1.23 | TAZ1 [YPR140W] | 22345606
r_2734: MLCL (1-16:1, 2-16:1, 4-16:1):PC (1-18:0, 2-16:1) acyltransferase, mitochondrial membrane | monolysocardiolipin (1-16:1, 2-16:1, 4-16:1) + phosphatidylcholine (1-18:0, 2-16:1) <-> cardiolipin (1-16:1, 2-16:1, 3-16:1, 4-16:1) + 1-acylglycerophosphocholine (18:0) | mitochondrial membrane | 2.3.1.23 | TAZ1 [YPR140W] | 22345606
r_2735: MLCL (1-16:1, 2-16:1, 4-16:1):PC (1-18:1, 2-16:1) acyltransferase, mitochondrial membrane | monolysocardiolipin (1-16:1, 2-16:1, 4-16:1) + phosphatidylcholine (1-18:1, 2-16:1) <-> cardiolipin (1-16:1, 2-16:1, 3-16:1, 4-16:1) + 1-acylglycerophosphocholine (18:1) | mitochondrial membrane | 2.3.1.23 | TAZ1 [YPR140W] | 22345606
r_2635: MLCL (2-16:1, 3-16:1, 4-16:1):PC (1-18:1, 2-18:1) acyltransferase, mitochondrial membrane | monolysocardiolipin (2-16:1, 3-16:1, 4-16:1) + phosphatidylcholine (1-18:1, 2-18:1) <-> cardiolipin (1-18:1, 2-16:1, 3-16:1, 4-16:1) + 1-acylglycerophosphocholine (18:1) | mitochondrial membrane | 2.3.1.23 | TAZ1 [YPR140W] | 22345606
r_2632: MLCL (2-16:1, 3-16:1, 4-16:1):PC (1-16:0, 2-18:1) acyltransferase, mitochondrial membrane | monolysocardiolipin (2-16:1, 3-16:1, 4-16:1) + phosphatidylcholine (1-16:0, 2-18:1) <-> cardiolipin (1-18:1, 2-16:1, 3-16:1, 4-16:1) + 1-acylglycerophosphocholine (16:0) | mitochondrial membrane | 2.3.1.23 | TAZ1 [YPR140W] | 22345606
r_2633: MLCL (2-16:1, 3-16:1, 4-16:1):PC (1-16:1, 2-18:1) acyltransferase, mitochondrial membrane | monolysocardiolipin (2-16:1, 3-16:1, 4-16:1) + phosphatidylcholine (1-16:1, 2-18:1) <-> cardiolipin (1-18:1, 2-16:1, 3-16:1, 4-16:1) + 1-acylglycerophosphocholine (16:1) | mitochondrial membrane | 2.3.1.23 | TAZ1 [YPR140W] | 22345606
r_2634: MLCL (2-16:1, 3-16:1, 4-16:1):PC (1-18:0, 2-18:1) acyltransferase, mitochondrial membrane | monolysocardiolipin (2-16:1, 3-16:1, 4-16:1) + phosphatidylcholine (1-18:0, 2-18:1) <-> cardiolipin (1-18:1, 2-16:1, 3-16:1, 4-16:1) + 1-acylglycerophosphocholine (18:0) | mitochondrial membrane | 2.3.1.23 | TAZ1 [YPR140W] | 22345606
r_2764: MLCL (1-18:1, 2-16:1, 4-16:1):PC (1-16:0, 2-16:1) acyltransferase, mitochondrial membrane | monolysocardiolipin (1-18:1, 2-16:1, 4-16:1) + phosphatidylcholine (1-16:0, 2-16:1) <-> cardiolipin (1-18:1, 2-16:1, 3-16:1, 4-16:1) + 1-acylglycerophosphocholine (16:0) | mitochondrial membrane | 2.3.1.23 | TAZ1 [YPR140W] | 22345606
r_2765: MLCL (1-18:1, 2-16:1, 4-16:1):PC (1-16:1, 2-16:1) acyltransferase, mitochondrial membrane | monolysocardiolipin (1-18:1, 2-16:1, 4-16:1) + phosphatidylcholine (1-16:1, 2-16:1) <-> cardiolipin (1-18:1, 2-16:1, 3-16:1, 4-16:1) + 1-acylglycerophosphocholine (16:1) | mitochondrial membrane | 2.3.1.23 | TAZ1 [YPR140W] | 22345606
r_2766: MLCL (1-18:1, 2-16:1, 4-16:1):PC (1-18:0, 2-16:1) acyltransferase, mitochondrial membrane | monolysocardiolipin (1-18:1, 2-16:1, 4-16:1) + phosphatidylcholine (1-18:0, 2-16:1) <-> cardiolipin (1-18:1, 2-16:1, 3-16:1, 4-16:1) + 1-acylglycerophosphocholine (18:0) | mitochondrial membrane | 2.3.1.23 | TAZ1 [YPR140W] | 22345606
r_2767: MLCL (1-18:1, 2-16:1, 4-16:1):PC (1-18:1, 2-16:1) acyltransferase, mitochondrial membrane | monolysocardiolipin (1-18:1, 2-16:1, 4-16:1) + phosphatidylcholine (1-18:1, 2-16:1) <-> cardiolipin (1-18:1, 2-16:1, 3-16:1, 4-16:1) + 1-acylglycerophosphocholine (18:1) | mitochondrial membrane | 2.3.1.23 | TAZ1 [YPR140W] | 22345606
r_2639: MLCL (2-16:1, 3-18:0, 4-16:1):PC (1-18:1, 2-16:1) acyltransferase, mitochondrial membrane | monolysocardiolipin (2-16:1, 3-18:0, 4-16:1) + phosphatidylcholine (1-18:1, 2-16:1) <-> cardiolipin (1-16:1, 2-16:1, 3-18:0, 4-16:1) + 1-acylglycerophosphocholine (18:1) | mitochondrial membrane | 2.3.1.23 | TAZ1 [YPR140W] | 22345606